Protein modification in Homo sapiens
Subsystem of blankName (saracardoso/Metabolic_Models), a genome-scale metabolic model of Homo sapiens. It holds 8 reactions and 205 genes.

1. MAR07624, EC 3.2.2.19
   [protein]-omega-N-(ADP-D-ribosyl)-L-arginine + H2O => [protein]-L-arginine + ADP-ribose  (cytosol)
   Genes: ADPRH

2. MAR07622, EC 3.5.3.15
   [protein]-L-arginine + H2O => [protein]-L-citrulline + NH4+  (cytosol)
   Genes: PADI2 or PADI3 or PADI1 or PADI4 or PADI6 Closed in the default model.

3. MAR09735
   [protein]-L-citrulline + H2O => [protein] + citrulline  (cytosol) Closed in the default model.

4. MAR07282
   [protein] + asparagine => [protein]-L-asparagine + H2O  (cytosol) Closed in the default model.

5. MAR07621
   [protein] + arginine => [protein]-L-arginine + H2O  (cytosol)

6. MAR07626, EC 3.2.2.19
   H2O + N(omega)-(ADP-D-ribosyl)-L-arginine => ADP-ribose + arginine  (cytosol)
   Genes: ADPRH

7. MAR07617, EC 2.7.10.1, 2.7.10.2, 2.7.12.1, 2.7.12.2
   [protein]-L-tyrosine + ATP => [protein]-tyrosine-phosphate + ADP + H+  (cytosol)
   Genes: (ERBB2 and EGFR) or (MAP2K2 and MAP2K1) or (PTK2B and EPHA1 and LCK) or (FLT4 and KDR) or FGR or MATK or DYRK4 or BTK or FYN or CLK1 or INSRR or MUSK or MAP2K3 or EPHA3 or ROS1 or STYK1 or TNK2 or LTK or ERBB3 or MAP2K4 or TIE1 or FGFR2 or FGFR3 or TESK2 or EPHA8 or TXK or MAP2K7 or FGFR1 or EPHA6 or TYRO3 or JAK2 or ABL1 or PTK6 or HCK or BMX or FLT1 or CSK or DYRK1B or TYK2 or JAK3 or MET or EPHB6 or TESK1 or MAP2K6 or FRK or PTK7 or TTK or CLK4 or ITK or PDGFRB or ZAP70 or EPHA4 or TEK or FLT3 or SRMS or DYRK2 or EPHB2 or PDGFRA or EPHA7 or TEC or BLK or MAP2K5 or IGF1R or NTRK3 or LMTK3 or EPHA2 or ABL2 or DYRK3 or EPHA5 or NTRK2 or FER or MERTK or EPHB1 or KIT or DYRK1A or FGFR4 or JAK1 or DDR2 or RYK or MST1R or LMTK2 or SYK or RET or AXL or SPRYD3 or PBK or ROR2 or PTK2 or ALK or INSR or PEAK1 or TNK1 or YES1 or CLK2 or ERBB4 or CLK3 or FES or CSF1R or EPHB3 or EPHA10 or ROR1 or EPHB4 or SRC or NTRK1 or DDR1 or INSL3 or LYN or PRAG1 Closed in the default model.

8. MAR07618, EC 3.1.3.48
   [protein]-tyrosine-phosphate + H2O => [protein]-L-tyrosine + Pi  (cytosol)
   Genes: PTPRN or PTPRU or EYA2 or PTPN3 or PTPN21 or PTPN18 or PTPN23 or CDC14A or DUSP13B or PTPRH or PTPRC or CDC14B or DUSP12 or SSH1 or PTPN4 or MTMR3 or CDKN3 or CDC25B or EYA1 or PTPRS or PTPRZ1 or DUSP3 or PTPMT1 or PTPN5 or DUSP16 or PTPN6 or PTP4A1 or EYA4 or EPM2A or DUSP22 or DNAJC6 or DUSP1 or DUSP4 or PTPRB or PTPN12 or STYXL1 or DUSP9 or PTPRE or PTPRA or DUSP26 or PTPN22 or DUSP5 or DUSP6 or SSH2 or PTPRF or DUSP10 or ACP1 or PTPN7 or DUSP11 or PTPRG or PTPRJ or DUSP15 or PTPRO or PTPN14 or PTPRK or PTPRR or PTPRD or PTPRN2 or DUSP2 or PTPDC1 or EYA3 or CDC25C or DUSP23 or DUSP19 or PTPN13 or CDC25A or DUSP7 or DUSP18 or PTPN9 or FRMPD2 or SSH3 or PTPRM or PTPN2 or PTPN11 or PTP4A2 or PTP4A3 or DUSP8 or DUSP28 or DUSP29 or DUSP21 or PTPRT or PTPN1 or STYXL2 or CHMP4A or TPTE or DUSP14 Closed in the default model.